Escherichia_30 (cgj-tang/MAMBO_MCMC_run): Butanoate metabolism
Organism: an organism or community that the file does not name
3 reactions and 6 genes.
The model file names no subsystems; reactions are grouped by the subsystem or pathway that their identifiers have in BiGG, VMH, KEGG or MetaCyc, so a group may be only a fragment of its pathway.

1. Malate NAD oxidoreductase decarboxylating, EC 1.1.1.83
   NAD + D-Malate → NADH + CO2 + Pyruvate  (cytosol_0)
   Genes: (kb|g.2944.peg.2109) and (kb|g.2944.peg.2109)

2. Acetoacetate:CoA ligase (AMP-forming), EC 6.2.1.16
   ATP + CoA + H+ + Acetoacetate → PPi + AMP + Acetoacetyl-CoA  (cytosol_0)
   Genes: ((kb|g.2944.peg.2241) or (kb|g.2944.peg.765) or (kb|g.2944.peg.3391) or (kb|g.2944.peg.3351)) and unknown gene

3. Butanoyl-CoA:acetate CoA-transferase, EC 2.8.3.8
   Acetate + Butyryl-CoA ⇌ Acetyl-CoA + Butyrate  (cytosol_0)
   Genes: unknown gene and (kb|g.2944.peg.643)